Valine, leucine and isoleucine degradation in Acetoanaerobium sticklandii
Subsystem of KBase model GCF_000196455.1, a genome-scale metabolic model of Acetoanaerobium sticklandii. It holds 6 reactions and 4 genes.
The model file names no subsystems; reactions are grouped by the subsystem or pathway that their identifiers have in BiGG, VMH, KEGG or MetaCyc, so a group may be only a fragment of its pathway.

- 2-Oxoglutarate + L-Isoleucine <-> L-Glutamate + 3MOP in the cytosol. L-Isoleucine:2-oxoglutarate aminotransferase (EC 2.6.1.42), encoded by CLOST_RS01020.
- 2-Oxoglutarate + L-Valine <-> L-Glutamate + 3-Methyl-2-oxobutanoate in the cytosol. L-Valine:2-oxoglutarate aminotransferase (EC 2.6.1.42, 2.6.1.6), encoded by CLOST_RS01020.
- 2-Oxoglutarate + L-Leucine <-> L-Glutamate + 4MOP in the cytosol. L-Leucine:2-oxoglutarate aminotransferase (EC 2.6.1.42, 2.6.1.6, 2.6.1.67), encoded by CLOST_RS01020.
- L-methylmalonyl-CoA <-> D-methylmalonyl-CoA in the cytosol. Methylmalonyl-CoA epimerase (EC 5.1.99.1), encoded by CLOST_RS04925.
- L-methylmalonyl-CoA <-> Succinyl-CoA in the cytosol. (R)-Methylmalonyl-CoA CoA-carbonylmutase (EC 5.4.99.2), encoded by CLOST_RS04910.
- Acetyl-CoA + Propionyl-CoA <-> CoA + 2-Methylacetoacetyl-CoA in the cytosol. acetyl-CoA:propanoyl-CoA 2-C-acetyltransferase (EC 2.3.1.16, 2.3.1.9), encoded by CLOST_RS05860.